A KEGG organism pathway
Organism: Arachidicoccus terrestris (Prokaryotes > Bacteria > Bacteroidota > Arachidicoccus)
Derived from the reference map by orthology, which does not show that the pathway is active here.

[Reaction sequence 1]
(1) D-Ribulose 5-phosphate => D-Arabinose 5-phosphate. D-Arabinose 5-phosphate <=> D-Ribulose 5-phosphate (R01530, EC 5.3.1.13). Catalysed by arabinose-5-phosphate isomerase: K9M52_15680.
(2) D-Arabinose 5-phosphate => 3-Deoxy-D-manno-octulosonate 8-phosphate. 3-Deoxy-D-manno-octulosonate 8-phosphate + Orthophosphate <=> Phosphoenolpyruvate + D-Arabinose 5-phosphate + H2O (R03254, EC 2.5.1.55). Catalysed by 2-dehydro-3-deoxyphosphooctonate aldolase (KDO 8-P synthase): kdsA (K9M52_00995).
(3) 3-Deoxy-D-manno-octulosonate 8-phosphate => 3-Deoxy-D-manno-octulosonate. 3-Deoxy-D-manno-octulosonate 8-phosphate + H2O <=> 3-Deoxy-D-manno-octulosonate + Orthophosphate (R03350, EC 3.1.3.45). Catalysed by 3-deoxy-D-manno-octulosonate 8-phosphate phosphatase (KDO 8-P phosphatase): K9M52_04720.
(4) 3-Deoxy-D-manno-octulosonate => CMP-3-deoxy-D-manno-octulosonate. CTP + 3-Deoxy-D-manno-octulosonate <=> Diphosphate + CMP-3-deoxy-D-manno-octulosonate (R03351, EC 2.7.7.38). Catalysed by 3-deoxy-manno-octulosonate cytidylyltransferase (CMP-KDO synthetase): kdsB (K9M52_05095).

[Reaction sequence 2]
(1) D-Glucose 1-phosphate => dTDP-glucose. dTTP + D-Glucose 1-phosphate <=> Diphosphate + dTDP-glucose (R02328, EC 2.7.7.24). Catalysed by glucose-1-phosphate thymidylyltransferase: rfbA (K9M52_00025), K9M52_12475, rfbA (K9M52_16135).
(2) dTDP-glucose => dTDP-4-oxo-6-deoxy-D-glucose. dTDP-glucose <=> dTDP-4-oxo-6-deoxy-D-glucose + H2O (R06513, EC 4.2.1.46). Catalysed by dTDP-glucose 4,6-dehydratase: rfbB (K9M52_00030), rfbB (K9M52_16145), K9M52_18990.
(3) dTDP-4-oxo-6-deoxy-D-glucose <=> dTDP-4-dehydro-beta-L-rhamnose (R06514, EC 5.1.3.13). Catalysed by dTDP-4-dehydrorhamnose 3,5-epimerase: rfbC (K9M52_16140).
(4) dTDP-4-dehydro-beta-L-rhamnose => dTDP-L-rhamnose. dTDP-L-rhamnose + NADP+ <=> dTDP-4-dehydro-beta-L-rhamnose + NADPH + H+ (R02777, EC 1.1.1.133). Catalysed by dTDP-4-dehydrorhamnose reductase: rfbD (K9M52_14455).

[Reaction sequence 3]
(1) D-Fructose 6-phosphate <=> D-Mannose 6-phosphate. D-Mannose 6-phosphate <=> D-Fructose 6-phosphate (R00772, EC 5.3.1.8). Catalysed by mannose-6-phosphate isomerase: manA (K9M52_11640).
(2) D-Mannose 6-phosphate <=> D-Mannose 1-phosphate (R01818, EC 5.4.2.8). Catalysed by phosphomannomutase: glmM (K9M52_16575).
(3) D-Mannose 1-phosphate => GDP-mannose. GTP + D-Mannose 1-phosphate <=> Diphosphate + GDP-mannose (R00885, EC 2.7.7.13). Catalysed by mannose-1-phosphate guanylyltransferase: K9M52_14070, K9M52_15985.

[Reaction sequence 4 (genes listed for only part of it)]
(1) Sedoheptulose 7-phosphate <=> D-glycero-beta-D-manno-Heptose 7-phosphate (R05645, EC 5.3.1.28). Catalysed by D-sedoheptulose 7-phosphate isomerase: K9M52_06110.
(2) D-glycero-beta-D-manno-Heptose 7-phosphate => D-glycero-beta-D-manno-Heptose 1,7-bisphosphate. ATP + D-glycero-beta-D-manno-Heptose 7-phosphate <=> ADP + D-glycero-beta-D-manno-Heptose 1,7-bisphosphate (R05646, EC 2.7.1.167). Catalysed by D-glycero-beta-D-manno-heptose-7-phosphate kinase: K9M52_04870.
(3) D-glycero-beta-D-manno-Heptose 1,7-bisphosphate => D-glycero-beta-D-manno-Heptose 1-phosphate. D-glycero-beta-D-manno-Heptose 1,7-bisphosphate + H2O <=> D-glycero-beta-D-manno-Heptose 1-phosphate + Orthophosphate (R05647, EC 3.1.3.82). Catalysed by D-glycero-D-manno-heptose 1,7-bisphosphate phosphatase: K9M52_06105.
(4) D-glycero-beta-D-manno-Heptose 1-phosphate => ADP-D-glycero-beta-D-manno-heptose. ATP + D-glycero-beta-D-manno-Heptose 1-phosphate <=> Diphosphate + ADP-D-glycero-beta-D-manno-heptose (R05644, EC 2.7.7.70). Catalysed by D-glycero-beta-D-manno-heptose 1-phosphate adenylyltransferase: K9M52_13480.
(5) ADP-D-glycero-beta-D-manno-heptose => ADP-L-glycero-beta-D-manno-heptose. Reaction R05176. No gene is listed for this step.

[Reaction sequence 5 (genes listed for only part of it)]
(1) D-Fructose 6-phosphate => D-Glucosamine 6-phosphate. L-Glutamine + D-Fructose 6-phosphate <=> L-Glutamate + D-Glucosamine 6-phosphate (R00768, EC 2.6.1.16). Catalysed by glutamine---fructose-6-phosphate transaminase (isomerizing): glmS (K9M52_15400).
(2) D-Glucosamine 6-phosphate => alpha-D-Glucosamine 1-phosphate. Reaction R02060. No gene is listed for this step.
(3) alpha-D-Glucosamine 1-phosphate => N-Acetyl-alpha-D-glucosamine 1-phosphate. Reaction R05332. No gene is listed for this step.
(4) N-Acetyl-alpha-D-glucosamine 1-phosphate => UDP-N-acetyl-alpha-D-glucosamine. Reaction R00416. No gene is listed for this step.
(5) UDP-N-acetyl-alpha-D-glucosamine => UDP-N-acetyl-3-(1-carboxyvinyl)-D-glucosamine. Phosphoenolpyruvate + UDP-N-acetyl-alpha-D-glucosamine <=> UDP-N-acetyl-3-(1-carboxyvinyl)-D-glucosamine + Orthophosphate (R00660, EC 2.5.1.7). Catalysed by UDP-N-acetylglucosamine 1-carboxyvinyltransferase: murA (K9M52_13280).
(6) UDP-N-acetyl-3-(1-carboxyvinyl)-D-glucosamine => UDP-N-acetylmuramate. UDP-N-acetylmuramate + NAD+ <=> UDP-N-acetyl-3-(1-carboxyvinyl)-D-glucosamine + NADH + H+ (R03191, EC 1.3.1.98). Catalysed by UDP-N-acetylmuramate dehydrogenase: murB (K9M52_14645). Alternatively: UDP-N-acetylmuramate + NADP+ <=> UDP-N-acetyl-3-(1-carboxyvinyl)-D-glucosamine + NADPH + H+ (R03192, EC 1.3.1.98). Catalysed by UDP-N-acetylmuramate dehydrogenase: murB.

[Reaction sequence 6 (genes listed for only part of it)]
(1) UDP-N-acetyl-alpha-D-glucosamine => UDP-N-acetyl-2-amino-2-deoxy-D-glucuronate. UDP-N-acetyl-alpha-D-glucosamine + 2 NAD+ + H2O <=> UDP-N-acetyl-2-amino-2-deoxy-D-glucuronate + 2 NADH + 2 H+ (R00421, EC 1.1.1.136). Catalysed by UDP-N-acetyl-D-glucosamine/UDP-N-acetyl-D-galactosamine dehydrogenase: K9M52_00035.
(2) UDP-N-acetyl-2-amino-2-deoxy-D-glucuronate => UDP-2-acetamido-2-deoxy-alpha-D-ribo-hex-3-uluronate. UDP-N-acetyl-2-amino-2-deoxy-D-glucuronate + NAD+ <=> UDP-2-acetamido-2-deoxy-alpha-D-ribo-hex-3-uluronate + NADH + H+ (R10140, EC 1.1.1.335). Catalysed by UDP-N-acetyl-2-amino-2-deoxyglucuronate dehydrogenase: K9M52_16130.
(3) UDP-2-acetamido-2-deoxy-alpha-D-ribo-hex-3-uluronate => UDP-2-acetamido-3-amino-2,3-dideoxy-alpha-D-glucuronate. UDP-2-acetamido-2-deoxy-alpha-D-ribo-hex-3-uluronate + L-Glutamate <=> UDP-2-acetamido-3-amino-2,3-dideoxy-alpha-D-glucuronate + 2-Oxoglutarate (R10141, EC 2.6.1.98). Catalysed by UDP-2-acetamido-2-deoxy-ribo-hexuluronate aminotransferase: K9M52_14450.
(4) UDP-2-acetamido-3-amino-2,3-dideoxy-alpha-D-glucuronate => UDP-2,3-diacetamido-2,3-dideoxy-alpha-D-glucuronate. Reaction R10100. No gene is listed for this step.
(5) UDP-2,3-diacetamido-2,3-dideoxy-alpha-D-glucuronate => UDP-2,3-diacetamido-2,3-dideoxy-alpha-D-mannuronate. Reaction R09600. No gene is listed for this step.

[Reaction sequence 7 (genes listed for only part of it)]
(1) alpha-D-Glucose => alpha-D-Glucose 6-phosphate. ATP + alpha-D-Glucose <=> ADP + alpha-D-Glucose 6-phosphate (R01786, EC 2.7.1.2). Catalysed by glucokinase: K9M52_09165, K9M52_14140, K9M52_18300.
(2) alpha-D-Glucose 6-phosphate => D-Glucose 1-phosphate. D-Glucose 1-phosphate <=> alpha-D-Glucose 6-phosphate (R00959, EC 5.4.2.2). Catalysed by phosphoglucomutase: K9M52_14105.
(3) D-Glucose 1-phosphate => UDP-glucose. Reaction R00289. No gene is listed for this step.

[Reaction sequence 8 (genes listed for only part of it)]
(1) Sedoheptulose 7-phosphate <=> D-glycero-alpha-D-manno-Heptose 7-phosphate (R09769, EC 5.3.1.28). Catalysed by D-sedoheptulose 7-phosphate isomerase: K9M52_06110.
(2) D-glycero-alpha-D-manno-Heptose 7-phosphate => D-glycero-alpha-D-manno-Heptose 1,7-bisphosphate. Reaction R09770. No gene is listed for this step.
(3) D-glycero-alpha-D-manno-Heptose 1,7-bisphosphate => D-glycero-alpha-D-manno-Heptose 1-phosphate. D-glycero-alpha-D-manno-Heptose 1,7-bisphosphate + H2O <=> D-glycero-alpha-D-manno-Heptose 1-phosphate + Orthophosphate (R09771, EC 3.1.3.83). Catalysed by D-glycero-D-manno-heptose 1,7-bisphosphate phosphatase: K9M52_06105.
(4) D-glycero-alpha-D-manno-Heptose 1-phosphate => GDP-D-glycero-alpha-D-manno-heptose. Reaction R09772. No gene is listed for this step.

[Further reactions]
UDP-N-acetyl-D-galactosamine => UDP-N-acetyl-D-galactosaminuronic acid. UDP-N-acetyl-D-galactosamine + 2 NAD+ + H2O <=> UDP-N-acetyl-D-galactosaminuronic acid + 2 NADH + 2 H+ (R06894, EC 1.1.1.-). Catalysed by UDP-N-acetyl-D-glucosamine/UDP-N-acetyl-D-galactosamine dehydrogenase: K9M52_00035.
1,6-Anhydro-N-acetyl-beta-muramate => N-Acetylmuramic acid 6-phosphate. ATP + 1,6-Anhydro-N-acetyl-beta-muramate + H2O <=> ADP + N-Acetylmuramic acid 6-phosphate (R12755, EC 2.7.1.170). Catalysed by anhydro-N-acetylmuramic acid kinase: K9M52_06740.
UDP-glucose => UDP-glucuronate. UDP-glucose + H2O + 2 NAD+ <=> UDP-glucuronate + 2 NADH + 2 H+ (R00286, EC 1.1.1.22). Catalysed by UDPglucose 6-dehydrogenase: K9M52_15075.
myo-Inositol => D-Glucuronate. myo-Inositol + Oxygen <=> D-Glucuronate + H2O (R01184, EC 1.13.99.1). Catalysed by inositol oxygenase: K9M52_03010.
alpha-D-Galactose => alpha-D-Galactose 1-phosphate. ATP + alpha-D-Galactose <=> ADP + alpha-D-Galactose 1-phosphate (R01092, EC 2.7.1.6). Catalysed by galactokinase: galK (K9M52_13630).
UDP-N-acetyl-alpha-D-glucosamine <=> UDP-N-acetyl-D-mannosamine (R00420, EC 5.1.3.14). Catalysed by UDP-N-acetylglucosamine 2-epimerase (non-hydrolysing): wecB (K9M52_18980).
UDP-glucose <=> UDP-alpha-D-galactose (R00291, EC 5.1.3.2). Catalysed by UDP-glucose 4-epimerase: galE (K9M52_13530).
D-Glucose 1-phosphate => ADP-glucose. ATP + D-Glucose 1-phosphate <=> Diphosphate + ADP-glucose (R00948, EC 2.7.7.27). Catalysed by glucose-1-phosphate adenylyltransferase: K9M52_00975.
alpha-D-Glucose 6-phosphate <=> D-Fructose 6-phosphate (R13199, EC 5.3.1.9). Catalysed by glucose-6-phosphate isomerase: pgi (K9M52_14835).
D-Fructose => D-Fructose 6-phosphate. ATP + D-Fructose <=> ADP + D-Fructose 6-phosphate (R00760, EC 2.7.1.4). Catalysed by fructokinase: K9M52_08150, K9M52_16245.

The pathway described above: Biosynthesis of nucleotide sugars - Arachidicoccus terrestris
KEGG pathway atee01250
Class: Pathway map

[Modules complete in this genome]
CMP-KDO biosynthesis, ribulose-5P => CMP-KDO (M00063)
dTDP-L-Rha biosynthesis, Glc-1P => dTDP-L-Rha (M00793)
GDP-Man biosynthesis, Fru-6P => GDP-Man (M01000)
